adenosine ribonucleotides de novo biosynthesis in an organism or community that the file does not name
Subsystem of GCA_029023865.1 (dienerlab/2026_strain_course), a genome-scale metabolic model of an organism or community that the file does not name. It holds 5 reactions and 3 genes.

reaction | equation | compartment | EC | gene rule | PMID
rxn00097_c0: ATP:AMP phosphotransferase | H+ + ATP + AMP <=> 2 ADP | cytosol | 2.7.4.3 | CP118969_1_2309 | -
rxn00838_c0: IMP:L-aspartate ligase (GDP-forming) | GTP + L-Aspartate + IMP => Phosphate + 2 H+ + GDP + Adenylosuccinate | cytosol | 6.3.4.4 | CP118969_1_2150 | -
rxn00800_c0: N6-(1,2-dicarboxyethyl)AMP AMP-lyase (fumarate-forming) | Adenylosuccinate <=> AMP + Fumarate | cytosol | 4.3.2.2 | CP118969_1_779 | -
rxn03136_c0: 1-(5'-Phosphoribosyl)-5-amino-4-(N-succinocarboxamide)-imidazole AMP-lyase | SAICAR <=> H+ + Fumarate + AICAR | cytosol | 4.3.2.2 | CP118969_1_779 | -
rxn01127_c0: ATP:dAMP phosphotransferase | H+ + ATP + dAMP <=> ADP + dADP | cytosol | 2.7.4.3 | CP118969_1_2309 | -

Genes: CP118969_1_2309, CP118969_1_779, CP118969_1_2150